One subsystem of 2025659.0 (lanl/friendlyNets), a genome-scale metabolic model of Bacteroides celer: 19 reactions and 35 genes.
The model file names no subsystems; reactions are grouped by the subsystem or pathway that their identifiers have in BiGG, VMH, KEGG or MetaCyc, so a group may be only a fragment of its pathway.

reaction | equation | compartment | EC | gene rule | PMID
Carbon-dioxide:ammonia ligase (ADP-forming,carbamate-phosphorylating) | H2O + 2 ATP + CO2 + NH3 -> 2 ADP + Phosphate + 3 H+ + Carbamoylphosphate | cytosol | 6.3.4.16, 6.3.4.16- | WP_004299973.1 | -
L-Alanine:NAD+ oxidoreductase (deaminating) | H2O + NAD + L-Alanine <-> NADH + NH3 + Pyruvate + H+ | cytosol | 1.4.1.1 | WP_099147204.1 | -
L-Alanine:2-oxoglutarate aminotransferase | 2-Oxoglutarate + L-Alanine <-> Pyruvate + L-Glutamate | cytosol | 2.6.1.2 | WP_004300623.1 | -
L-glutamine:D-fructose-6-phosphate isomerase (deaminating) | L-Glutamine + D-fructose-6-phosphate <-> D-Glucosamine phosphate + L-Glutamate | cytosol | 2.6.1.16 | WP_099146958.1 | -
L-Glutamate:NAD+ oxidoreductase (deaminating) | H2O + NAD + L-Glutamate <-> NADH + NH3 + 2-Oxoglutarate + H+ | cytosol | 1.4.1.2, 1.4.1.3, 1.4.1.4 | WP_004317267.1 or WP_074638512.1 | -
L-Glutamate:NADP+ oxidoreductase (deaminating) | H2O + NADP + L-Glutamate <-> NADPH + NH3 + 2-Oxoglutarate + H+ | cytosol | 1.4.1.3, 1.4.1.4 | WP_004303693.1 or WP_074638512.1 or WP_004299979.1 or WP_074556682.1 or WP_032853303.1 or WP_099146959.1 or WP_099145850.1 or WP_074558949.1 | -
L-Aspartate:2-oxoglutarate aminotransferase | 2-Oxoglutarate + L-Aspartate <-> L-Glutamate + Oxaloacetate | cytosol | 2.6.1.1 | WP_074559315.1 or WP_074557406.1 or WP_099146743.1 or WP_074557232.1 or WP_074557406.1 | -
L-Glutamate:ammonia ligase (ADP-forming) | ATP + NH3 + L-Glutamate -> ADP + Phosphate + L-Glutamine + H+ | cytosol | 6.3.1.2 | WP_004301833.1 or WP_099147569.1 or WP_022200158.1 | -
L-aspartate:L-glutamine amido-ligase (AMP-forming) | L-Glutamine + H2O + ATP + L-Aspartate -> L-Asparagine + PPi + AMP + L-Glutamate + 2 H+ | cytosol | 6.3.5.4 | WP_004309309.1 | -
L-glutamate 1-carboxy-lyase (4-aminobutanoate-forming) | L-Glutamate + H+ -> CO2 + GABA | cytosol | 4.1.1.15 | WP_099146915.1 | -
L-Glutamate:NADP+ oxidoreductase (transaminating) | NADP + 2 L-Glutamate <-> NADPH + 2-Oxoglutarate + L-Glutamine + H+ | cytosol | 1.4.1.13 | WP_004303693.1 and (WP_004299979.1 or WP_074556682.1 or WP_032853303.1 or WP_099146959.1 or WP_099145850.1 or WP_074558949.1) | -
L-Glutamine amidohydrolase | H2O + L-Glutamine -> NH3 + L-Glutamate | cytosol | 3.5.1.2, 3.5.1.38, 6.3.5.4 | WP_009000244.1 or WP_074558390.1 or WP_074558392.1 or WP_074556411.1 or WP_074559519.1 | -
L-glutamine:D-fructose-6-phosphate isomerase (deaminating) | L-Glutamine + 6-O-phosphonato-beta-D-fructofuranose -> L-Glutamate + D-Glucosamine phosphate | cytosol | 2.6.1.16 | - | -
L-Asparagine amidohydrolase | H2O + L-Asparagine -> NH3 + L-Aspartate | cytosol | 3.5.1.1, 3.5.1.38 | WP_032852820.1 or WP_099146514.1 or WP_099145739.1 | -
L-Aspartic acid:oxygen oxidoreductase (deaminating) | O2 + H2O + L-Aspartate -> NH3 + H2O2 + Oxaloacetate | cytosol | 1.4.3.16, 1.4.3.2 | WP_004298834.1 | -
L-Aspartate:ammonia ligase (AMP-forming) | ATP + NH3 + L-Aspartate -> PPi + AMP + 2 H+ + L-Asparagine | cytosol | 6.3.1.1, 6.3.5.4 | WP_004306648.1 | -
L-Citrulline:L-aspartate ligase (AMP-forming) | Citrulline + ATP + L-Aspartate -> PPi + AMP + 2 H+ + L-Argininosuccinate | cytosol | 6.3.4.5 | WP_099145956.1 | -
2-(Nomega-L-arginino)succinate arginine-lyase (fumarate-forming) | L-Argininosuccinate <-> L-Arginine + Fumarate | cytosol | 4.3.2.1 | WP_099146963.1 | -
L-Aspartate ammonia-lyase | L-Aspartate <-> NH3 + Fumarate | cytosol | 3.5.1.38, 4.3.1.1 | WP_099145741.1 | -

Subsystem: Alanine, aspartate and glutamate metabolism